Metabolite Repair in Achromobacter xylosoxidans
Subsystem of Achromobacter xylosoxidans GCA_001558915.2 (cristalzucsd/Achromobacter_xylosoxidans), a genome-scale metabolic model of Achromobacter xylosoxidans. It holds 8 reactions and 2 genes.
The model file names no subsystems; reactions are grouped by the subsystem or pathway that their identifiers have in BiGG, VMH, KEGG or MetaCyc, so a group may be only a fragment of its pathway.

reaction | equation | compartment | EC | gene rule | PMID
NADH hydratase | H2O + NADH => (R)-NADHX | cytoplasm | - | G_AMG45237__46__1 [AMG45237.1] | -
NADHX epimerase | Adenosine 5'-(3-{5-[(2S)-5-carbamoyl-2-hydroxy-3,4-dihydropyridin-1-yl]-5-deoxy-?-D-ribofuranosyl} dihydrogen diphosphate) <=> (R)-NADHX | cytoplasm | - | G_AMG43911__46__1 [AMG43911.1] | -
NADPH hydratase | H2O + NADPH => (R)-NADPHX | cytoplasm | - | G_AMG45237__46__1 [AMG45237.1] | -
NADPHX epimerase | (R)-NADPHX <=> (S)-NADPHX | cytoplasm | - | G_AMG43911__46__1 [AMG43911.1] | -
NADPHX dehydratase | ADP + (S)-NADPHX => H+ + Phosphate + NADPH + AMP | cytoplasm | - | G_AMG43911__46__1 [AMG43911.1] | -
NADPH hydratase | H2O + NADPH => (S)-NADPHX | cytoplasm | - | G_AMG45237__46__1 [AMG45237.1] | -
NADH hydratase | H2O + NADH => Adenosine 5'-(3-{5-[(2S)-5-carbamoyl-2-hydroxy-3,4-dihydropyridin-1-yl]-5-deoxy-?-D-ribofuranosyl} dihydrogen diphosphate) | cytoplasm | - | G_AMG45237__46__1 [AMG45237.1] | -
NADHX dehydratase | ADP + Adenosine 5'-(3-{5-[(2S)-5-carbamoyl-2-hydroxy-3,4-dihydropyridin-1-yl]-5-deoxy-?-D-ribofuranosyl} dihydrogen diphosphate) => H+ + Phosphate + NADH + AMP | cytoplasm | - | G_AMG43911__46__1 [AMG43911.1] | -